2702.269 (emmamglass/Gardnerella_Pangenome): Ubiquinone and other terpenoid-quinone biosynthesis
Organism: Gardnerella vaginalis
7 reactions and 4 genes.
The model file names no subsystems; reactions are grouped by the subsystem or pathway that their identifiers have in BiGG, VMH, KEGG or MetaCyc, so a group may be only a fragment of its pathway.
Gene identifiers with a prefix, such as gvg:HMPREF0421_20560, appear to be sequence matches in KEGG and can belong to other species.

1. rxn04673, EC 2.5.1.-
   1-4-Dihydroxy-2-naphthoate + Phytyl diphosphate -> Demethylphylloquinone + CO2 + PPi + 2 H+  (cytosol)
   Genes: gvg:HMPREF0421_20560

2. rxn04674, EC 2.1.1.163
   S-Adenosyl-L-methionine + Demethylphylloquinone -> Vitamin K1 + S-Adenosyl-homocysteine + H+  (cytosol)
   Genes: mbar:MSBR2_2594

3. R08774, EC 2.1.1.201
   2-Polyprenyl-6-methoxy-1,4-benzoquinone + S-Adenosyl-L-methionine <-> 2-Polyprenyl-3-methyl-6-methoxy-1,4-benzoquinone + S-Adenosyl-homocysteine + H+  (cytosol)
   Genes: mbar:MSBR2_2594

4. S-Adenosyl-L-Methione:Demethylmenaquinone Methyltransferase, EC 2.1.1.163
   S-Adenosyl-L-methionine + 2dmmq7 <-> mql7 + S-Adenosyl-homocysteine + H+  (cytosol)
   Genes: mbar:MSBR2_2594

5. S-adenosyl-L-methione:demethylmenaquinol methyltransferase, EC 2.1.1.163
   Demethylmenaquinol + S-Adenosyl-L-methionine <-> Menaquinol + S-Adenosyl-homocysteine + H+  (cytosol)
   Genes: mbar:MSBR2_2594

6. rxn03397_c, EC 2.1.1.201
   2-Octaprenyl-6-methoxy-1,4-benzoquinone + S-Adenosyl-L-methionine -> 2-Octaprenyl-3-methyl-6-methoxy-1,4-benzoquinone + S-Adenosyl-homocysteine + H+  (cytosol)
   Genes: mbar:MSBR2_2594

7. Tyrosine Transaminase, EC 2.6.1.1, 2.6.1.5, 2.6.1.57
   2-Oxoglutarate + L-Tyrosine <-> L-Glutamate + p-hydroxyphenylpyruvate  (cytosol)
   Genes: gvg:HMPREF0421_20325 or gvg:HMPREF0421_21299

Genes: gvg:HMPREF0421_20560, mbar:MSBR2_2594, gvg:HMPREF0421_20325, gvg:HMPREF0421_21299